reductive TCA cycle II in an organism or community that the file does not name
Subsystem of L_lactis_310 (DriesClose/Validation-PaRMMoSaHN), a genome-scale metabolic model of an organism or community that the file does not name. It holds 18 reactions and 7 genes.

1. (S)-malate hydro-lyase (fumarate-forming) (rxn00799_c0), EC 4.2.1.2
   L-Malate <-> H2O + Fumarate  (cytosol)
   KEGG R01082; MetaNetX MNXR99705

2. fumarate reductase (rxn08527_c0), EC 1.3.5.1
   Fumarate + Menaquinol 8 -> Succinate + Menaquinone 8  (cytosol)
   Genes: (MAHDIM_02485 or MAHDIM_07070 or MAHDIM_07075) and MAHDIM_06420

3. Succinate:CoA ligase (ADP-forming) (rxn00285_c0), EC 6.2.1.5
   ATP + CoA + Succinate <-> Phosphate + ADP + Succinyl-CoA  (cytosol)
   KEGG R00405; MetaNetX MNXR104635

4. fumarate reductase complex (i.e. FRD, involved in anaerobic respiration, repressed in aerobic respiration) (rxn09272_c0), EC 1.3.5.1
   Succinate + Ubiquinone-8 -> Fumarate + Ubiquinol-8  (cytosol)

5. fumarate reductase (rxn08528_c0), EC 1.3.5.1
   Fumarate + 2-Demethylmenaquinol 8 -> Succinate + 2-Demethylmenaquinone 8  (cytosol)
   Genes: (MAHDIM_02485 or MAHDIM_07070 or MAHDIM_07075) and MAHDIM_06420

6. Succinic dehydrogenase (rxn09417_c0), EC 1.3.5.1
   Succinate + Ubiquinone-6 -> Fumarate + Ubiquinol-6  (cytosol)

7. succinate dehydrogenase (menaquinol 7:0 proton) (rxn13706_c0), EC 1.3.5.1
   Fumarate [cytosol] + mql7 [extracellular space] <-> Succinate [cytosol] + Menaquinone 7 [extracellular space]
   Genes: (MAHDIM_02485 or MAHDIM_07070 or MAHDIM_07075) and MAHDIM_06420

8. succinate dehydrogenase (methylmenaquinol 7: 0proton) (rxn13707_c0), EC 1.3.5.1
   Fumarate [cytosol] + methymenaquinol 7 [extracellular space] -> Succinate [cytosol] + methylmenaquinone 7 [extracellular space]
   Genes: (MAHDIM_02485 or MAHDIM_07070 or MAHDIM_07075) and MAHDIM_06420

9. citrate hydroxymutase (rxn00973_c0), EC 4.2.1.3, 4.2.1.4
   Citrate <-> Isocitrate  (cytosol)
   Genes: MAHDIM_03775
   KEGG R01324; MetaNetX MNXR95384

10. isocitrate hydro-lyase (cis-aconitate-forming) (rxn01388_c0), EC 4.2.1.3, 4.2.1.4
   Isocitrate <-> H2O + cis-Aconitate  (cytosol)
   Genes: MAHDIM_03775
   KEGG R01900; MetaNetX MNXR95387

11. citrate hydro-lyase (cis-aconitate-forming) (rxn00974_c0), EC 4.2.1.3, 4.2.1.4
   Citrate <-> H2O + cis-Aconitate  (cytosol)
   Genes: MAHDIM_03775
   KEGG R01325; MetaNetX MNXR95386

12. isocitrate hydro-lyase (cis-aconitate-forming) (rxn15280_c0), EC 4.2.1.3, 4.2.1.4
   D-threo-Isocitric acid <-> H2O + cis-Aconitate  (cytosol)
   Genes: MAHDIM_03775

13. isocitrate hydro-lyase (cis-aconitate-forming) (rxn15281_c0), EC 4.2.1.3, 4.2.1.4
   D-erythro-Isocitric acid <-> H2O + cis-Aconitate  (cytosol)
   Genes: MAHDIM_03775

14. Itaconate:CoA ligase (ADP-forming) (rxn01731_c0), EC 6.2.1.5
   H+ + ATP + CoA + Itaconate <-> Phosphate + ADP + Itaconyl-CoA  (cytosol)
   KEGG R02404; MetaNetX MNXR100884

15. pyruvate ferredoxin oxidoreductase (rxn05938_c0), EC 1.2.7.1
   H+ + CO2 + Acetyl-CoA + 2 Reducedferredoxin <-> Pyruvate + CoA + 2 Oxidizedferredoxin  (cytosol)

16. rxn11735 (rxn11735_c0), EC 6.4.1.7
   ATP + 2-Oxoglutarate + H2CO3 -> Phosphate + H+ + ADP + Oxalosuccinate  (cytosol)
   Genes: MAHDIM_03765 or MAHDIM_04640
   KEGG R08201; MetaNetX MNXR111772

17. citrate hydroxymutase (rxn15171_c0), EC 4.2.1.3, 4.2.1.4
   Citrate <-> D-threo-Isocitric acid  (cytosol)
   Genes: MAHDIM_03775

18. citrate hydroxymutase (rxn15172_c0), EC 4.2.1.3, 4.2.1.4
   Citrate <-> D-erythro-Isocitric acid  (cytosol)
   Genes: MAHDIM_03775